Other glycan degradation - Aeromonas sp. CU5
KEGG pathway aem00511
Organism: Aeromonas sp. CU5 (Prokaryotes > Bacteria > other Gammaproteobacteria > Aeromonas)
Genes are placed on KEGG's reference pathway by orthology. The organism may not use every step.
Class: Metabolism > Glycan biosynthesis and metabolism

Genes:
lacZ (CK911_17890): beta-galactosidase [K01190; EC 3.2.1.23]
CK911_16450: beta-galactosidase subunit alpha [K12111; EC 3.2.1.23]
CK911_16445: beta-galactosidase subunit beta [K12112]
CK911_02085: beta-hexosaminidase [K12373; EC 3.2.1.52]
CK911_09940: beta-N-acetylhexosaminidase [K12373; EC 3.2.1.52]
CK911_11260: N(4)-(beta-N-acetylglucosaminyl)-L-asparaginase [K01444; EC 3.5.1.26]
